Pinene, camphor and geraniol degradation - Sphingorhabdus sp. M41
KEGG pathway sphg00907
Organism: Sphingorhabdus sp. M41 (Prokaryotes > Bacteria > Alphaproteobacteria > Sphingorhabdus)
Derived from the reference map by orthology, which does not show that the pathway is active here.
Class: Metabolism > Metabolism of terpenoids and polyketides

## Reactions
* Geranoyl-CoA => 3-(4-Methylpent-3-en-1-yl)pent-2-enedioyl-CoA. ATP + Geranoyl-CoA + HCO3- <=> ADP + Orthophosphate + 3-(4-Methylpent-3-en-1-yl)pent-2-enedioyl-CoA (R03494, EC 6.4.1.5). Catalysed by geranyl-CoA carboxylase alpha subunit: AZE99_15815; geranyl-CoA carboxylase beta subunit: AZE99_15805.
* 3-(4-Methylpent-3-en-1-yl)pent-2-enedioyl-CoA => 3-Hydroxy-3-(4-methylpent-3-en-1-yl)glutaryl-CoA. 3-Hydroxy-3-(4-methylpent-3-en-1-yl)glutaryl-CoA <=> 3-(4-Methylpent-3-en-1-yl)pent-2-enedioyl-CoA + H2O (R03493, EC 4.2.1.57). Catalysed by isohexenylglutaconyl-CoA hydratase: AZE99_15810.
* 3-Hydroxy-3-(4-methylpent-3-en-1-yl)glutaryl-CoA => 7-Methyl-3-oxo-6-octenoyl-CoA. 3-Hydroxy-3-(4-methylpent-3-en-1-yl)glutaryl-CoA <=> 7-Methyl-3-oxo-6-octenoyl-CoA + Acetate (R08090, EC 4.1.3.4). Catalysed by hydroxymethylglutaryl-CoA lyase: AZE99_12555, AZE99_15670.
* (2E)-5-Methylhexa-2,4-dienoyl-CoA => 3-Hydroxy-5-methylhex-4-enoyl-CoA. (2E)-5-Methylhexa-2,4-dienoyl-CoA + H2O <=> 3-Hydroxy-5-methylhex-4-enoyl-CoA (R08093, EC 4.2.1.17). Catalysed by enoyl-CoA hydratase: AZE99_10510; 3-hydroxyacyl-CoA dehydrogenase / enoyl-CoA hydratase / 3-hydroxybutyryl-CoA epimerase: AZE99_15795.
* 3-Hydroxy-5-methylhex-4-enoyl-CoA => 5-Methyl-3-oxo-4-hexenoyl-CoA. 3-Hydroxy-5-methylhex-4-enoyl-CoA + NAD+ <=> 5-Methyl-3-oxo-4-hexenoyl-CoA + NADH + H+ (R08094, EC 1.1.1.35). Catalysed by 3-hydroxyacyl-CoA dehydrogenase / enoyl-CoA hydratase / 3-hydroxybutyryl-CoA epimerase: AZE99_15795.
* cis-2-Methyl-5-isopropylhexa-2,5-dienoyl-CoA => 3-Hydroxy-2,6-dimethyl-5-methylene-heptanoyl-CoA. cis-2-Methyl-5-isopropylhexa-2,5-dienoyl-CoA + H2O <=> 3-Hydroxy-2,6-dimethyl-5-methylene-heptanoyl-CoA (R06411, EC 4.2.1.17). Catalysed by enoyl-CoA hydratase: AZE99_10510; 3-hydroxyacyl-CoA dehydrogenase / enoyl-CoA hydratase / 3-hydroxybutyryl-CoA epimerase: AZE99_15795.
* trans-2-Methyl-5-isopropylhexa-2,5-dienoyl-CoA => 3-Hydroxy-2,6-dimethyl-5-methylene-heptanoyl-CoA. trans-2-Methyl-5-isopropylhexa-2,5-dienoyl-CoA + H2O <=> 3-Hydroxy-2,6-dimethyl-5-methylene-heptanoyl-CoA (R06412, EC 4.2.1.17). Catalysed by enoyl-CoA hydratase: AZE99_10510; 3-hydroxyacyl-CoA dehydrogenase / enoyl-CoA hydratase / 3-hydroxybutyryl-CoA epimerase: AZE99_15795.
